One subsystem of YL45 (AGStecher/OMM12-Resource), a genome-scale metabolic model of Turicimonas muris: 6 reactions and 2 genes.

1. 4-Coumarate:CoA ligase (AMP-forming), EC 6.2.1.12
   ATP + CoA + 4-Coumarate → PPi + H+ + AMP + 4-Coumaroyl-CoA  (cytosol)
   Genes: QQQ96776_1

2. Caffeate:CoA ligase (AMP-forming), EC 6.2.1.12
   ATP + CoA + Caffeate → PPi + H+ + AMP + Caffeoyl-CoA  (cytosol)
   Genes: QQQ96776_1

3. Ferulate:CoA ligase (AMP-forming), EC 6.2.1.12
   ATP + CoA + Ferulate → PPi + H+ + AMP + Feruloyl-CoA  (cytosol)
   Genes: QQQ95969_1 or QQQ96776_1

4. Sinapate:CoA ligase (AMP-forming), EC 6.2.1.12
   ATP + CoA + Sinapate → PPi + H+ + AMP + Sinapoyl-CoA  (cytosol)
   Genes: QQQ96776_1

5. trans-Cinnamate:CoA ligase (AMP-forming), EC 6.2.1.12
   ATP + CoA + (E)-Cinnamate → PPi + H+ + AMP + Cinnamoyl-CoA  (cytosol)
   Genes: QQQ96776_1

6. 4-coumarate:CoA ligase (AMP-forming), EC 6.2.1.12
   ATP + CoA + 5-Hydroxyferulate → PPi + AMP + 5-Hydroxyferuloyl-CoA  (cytosol)
   Genes: QQQ96776_1

Genes: QQQ96776_1, QQQ95969_1

Subsystem: xanthohumol biosynthesis